A KEGG organism pathway
Organism: Peptostreptococcus equinus (Prokaryotes > Bacteria > Clostridia > Peptostreptococcus)
The steps and any description are KEGG's general ones. This genome's genes are matched to them by orthology.

## Reaction sequence 1
Step 1: Acetyl-[acyl-carrier protein] + Malonyl-[acyl-carrier protein] => Acetoacetyl-[acp]. Acetyl-[acyl-carrier protein] + Malonyl-[acyl-carrier protein] <=> Acetoacetyl-[acp] + CO2 + Acyl-carrier protein (R04355, EC 2.3.1.179). Catalysed by 3-oxoacyl-[acyl-carrier-protein] synthase II: fabF (O0R46_06660).
Step 2: Acetoacetyl-[acp] => (3R)-3-Hydroxybutanoyl-[acyl-carrier protein]. (3R)-3-Hydroxybutanoyl-[acyl-carrier protein] + NADP+ <=> Acetoacetyl-[acp] + NADPH + H+ (R04533, EC 1.1.1.100). Catalysed by 3-oxoacyl-[acyl-carrier protein] reductase: O0R46_06345, fabG (O0R46_06665).
Step 3: (3R)-3-Hydroxybutanoyl-[acyl-carrier protein] => But-2-enoyl-[acyl-carrier protein]. (3R)-3-Hydroxybutanoyl-[acyl-carrier protein] <=> But-2-enoyl-[acyl-carrier protein] + H2O (R04428, EC 4.2.1.59). Catalysed by 3-hydroxyacyl-[acyl-carrier-protein] dehydratase: fabZ (O0R46_06655).
Step 4: But-2-enoyl-[acyl-carrier protein] => Butyryl-[acp]. Butyryl-[acp] + NAD+ <=> But-2-enoyl-[acyl-carrier protein] + NADH + H+ (R04429, EC 1.3.1.9). Catalysed by enoyl-[acyl-carrier protein] reductase II: fabK (O0R46_06675).
Step 5: Butyryl-[acp] + Malonyl-[acyl-carrier protein] => 3-Oxohexanoyl-[acp]. Butyryl-[acp] + Malonyl-[acyl-carrier protein] <=> 3-Oxohexanoyl-[acp] + CO2 + Acyl-carrier protein (R04952, EC 2.3.1.179). Catalysed by 3-oxoacyl-[acyl-carrier-protein] synthase II: fabF.
Step 6: 3-Oxohexanoyl-[acp] => (3R)-3-Hydroxyhexanoyl-[acyl-carrier protein]. (3R)-3-Hydroxyhexanoyl-[acyl-carrier protein] + NADP+ <=> 3-Oxohexanoyl-[acp] + NADPH + H+ (R04953, EC 1.1.1.100). Catalysed by 3-oxoacyl-[acyl-carrier protein] reductase: O0R46_06345, fabG.
Step 7: (3R)-3-Hydroxyhexanoyl-[acyl-carrier protein] => trans-Hex-2-enoyl-[acp]. (3R)-3-Hydroxyhexanoyl-[acyl-carrier protein] <=> trans-Hex-2-enoyl-[acp] + H2O (R04954, EC 4.2.1.59). Catalysed by 3-hydroxyacyl-[acyl-carrier-protein] dehydratase: fabZ.
Step 8: trans-Hex-2-enoyl-[acp] => Hexanoyl-[acp]. Hexanoyl-[acp] + NAD+ <=> trans-Hex-2-enoyl-[acp] + NADH + H+ (R04955, EC 1.3.1.9). Catalysed by enoyl-[acyl-carrier protein] reductase II: fabK.
Step 9: Hexanoyl-[acp] + Malonyl-[acyl-carrier protein] => 3-Oxooctanoyl-[acp]. Hexanoyl-[acp] + Malonyl-[acyl-carrier protein] <=> 3-Oxooctanoyl-[acp] + CO2 + Acyl-carrier protein (R04957, EC 2.3.1.179). Catalysed by 3-oxoacyl-[acyl-carrier-protein] synthase II: fabF.
Step 10: 3-Oxooctanoyl-[acp] => (3R)-3-Hydroxyoctanoyl-[acyl-carrier protein]. (3R)-3-Hydroxyoctanoyl-[acyl-carrier protein] + NADP+ <=> 3-Oxooctanoyl-[acp] + NADPH + H+ (R04536, EC 1.1.1.100). Catalysed by 3-oxoacyl-[acyl-carrier protein] reductase: O0R46_06345, fabG.
Step 11: (3R)-3-Hydroxyoctanoyl-[acyl-carrier protein] => trans-Oct-2-enoyl-[acp]. (3R)-3-Hydroxyoctanoyl-[acyl-carrier protein] <=> trans-Oct-2-enoyl-[acp] + H2O (R04537, EC 4.2.1.59). Catalysed by 3-hydroxyacyl-[acyl-carrier-protein] dehydratase: fabZ.
Step 12: trans-Oct-2-enoyl-[acp] => Octanoyl-[acp]. Octanoyl-[acp] + NAD+ <=> trans-Oct-2-enoyl-[acp] + NADH + H+ (R04958, EC 1.3.1.9). Catalysed by enoyl-[acyl-carrier protein] reductase II: fabK.
Step 13: Octanoyl-[acp] + Malonyl-[acyl-carrier protein] => 3-Oxodecanoyl-[acp]. Octanoyl-[acp] + Malonyl-[acyl-carrier protein] <=> 3-Oxodecanoyl-[acp] + CO2 + Acyl-carrier protein (R04960, EC 2.3.1.179). Catalysed by 3-oxoacyl-[acyl-carrier-protein] synthase II: fabF.
Step 14: 3-Oxodecanoyl-[acp] => (3R)-3-Hydroxydecanoyl-[acyl-carrier protein]. (3R)-3-Hydroxydecanoyl-[acyl-carrier protein] + NADP+ <=> 3-Oxodecanoyl-[acp] + NADPH (R04534, EC 1.1.1.100). Catalysed by 3-oxoacyl-[acyl-carrier protein] reductase: O0R46_06345, fabG.
Step 15: (3R)-3-Hydroxydecanoyl-[acyl-carrier protein] => trans-Dec-2-enoyl-[acp]. (3R)-3-Hydroxydecanoyl-[acyl-carrier protein] <=> trans-Dec-2-enoyl-[acp] + H2O (R04535, EC 4.2.1.59). Catalysed by 3-hydroxyacyl-[acyl-carrier-protein] dehydratase: fabZ.
Step 16: trans-Dec-2-enoyl-[acp] => Decanoyl-[acp]. Decanoyl-[acp] + NAD+ <=> trans-Dec-2-enoyl-[acp] + NADH + H+ (R04961, EC 1.3.1.9). Catalysed by enoyl-[acyl-carrier protein] reductase II: fabK.
Step 17: Decanoyl-[acp] + Malonyl-[acyl-carrier protein] => 3-Oxododecanoyl-[acp]. Decanoyl-[acp] + Malonyl-[acyl-carrier protein] <=> 3-Oxododecanoyl-[acp] + CO2 + Acyl-carrier protein (R04963, EC 2.3.1.179). Catalysed by 3-oxoacyl-[acyl-carrier-protein] synthase II: fabF.
Step 18: 3-Oxododecanoyl-[acp] => (3R)-3-Hydroxydodecanoyl-[acyl-carrier protein]. (3R)-3-Hydroxydodecanoyl-[acyl-carrier protein] + NADP+ <=> 3-Oxododecanoyl-[acp] + NADPH + H+ (R04964, EC 1.1.1.100). Catalysed by 3-oxoacyl-[acyl-carrier protein] reductase: O0R46_06345, fabG.
Step 19: (3R)-3-Hydroxydodecanoyl-[acyl-carrier protein] => trans-Dodec-2-enoyl-[acp]. (3R)-3-Hydroxydodecanoyl-[acyl-carrier protein] <=> trans-Dodec-2-enoyl-[acp] + H2O (R04965, EC 4.2.1.59). Catalysed by 3-hydroxyacyl-[acyl-carrier-protein] dehydratase: fabZ.
Step 20: trans-Dodec-2-enoyl-[acp] => Dodecanoyl-[acyl-carrier protein]. Dodecanoyl-[acyl-carrier protein] + NAD+ <=> trans-Dodec-2-enoyl-[acp] + NADH + H+ (R04724, EC 1.3.1.9). Catalysed by enoyl-[acyl-carrier protein] reductase II: fabK.
Step 21: Dodecanoyl-[acyl-carrier protein] + Malonyl-[acyl-carrier protein] => 3-Oxotetradecanoyl-[acp]. Dodecanoyl-[acyl-carrier protein] + Malonyl-[acyl-carrier protein] <=> 3-Oxotetradecanoyl-[acp] + CO2 + Acyl-carrier protein (R04726, EC 2.3.1.179). Catalysed by 3-oxoacyl-[acyl-carrier-protein] synthase II: fabF.
Step 22: 3-Oxotetradecanoyl-[acp] => (3R)-3-Hydroxytetradecanoyl-[acyl-carrier protein]. (3R)-3-Hydroxytetradecanoyl-[acyl-carrier protein] + NADP+ <=> 3-Oxotetradecanoyl-[acp] + NADPH + H+ (R04566, EC 1.1.1.100). Catalysed by 3-oxoacyl-[acyl-carrier protein] reductase: O0R46_06345, fabG.
Step 23: (3R)-3-Hydroxytetradecanoyl-[acyl-carrier protein] => trans-Tetradec-2-enoyl-[acp]. (3R)-3-Hydroxytetradecanoyl-[acyl-carrier protein] <=> trans-Tetradec-2-enoyl-[acp] + H2O (R04568, EC 4.2.1.59). Catalysed by 3-hydroxyacyl-[acyl-carrier-protein] dehydratase: fabZ.
Step 24: trans-Tetradec-2-enoyl-[acp] => Tetradecanoyl-[acp]. Tetradecanoyl-[acp] + NAD+ <=> trans-Tetradec-2-enoyl-[acp] + NADH + H+ (R04966, EC 1.3.1.9). Catalysed by enoyl-[acyl-carrier protein] reductase II: fabK.
Step 25: Tetradecanoyl-[acp] + Malonyl-[acyl-carrier protein] => 3-Oxohexadecanoyl-[acp]. Tetradecanoyl-[acp] + Malonyl-[acyl-carrier protein] <=> 3-Oxohexadecanoyl-[acp] + CO2 + Acyl-carrier protein (R04968, EC 2.3.1.179). Catalysed by 3-oxoacyl-[acyl-carrier-protein] synthase II: fabF.
Step 26: 3-Oxohexadecanoyl-[acp] => (3R)-3-Hydroxypalmitoyl-[acyl-carrier protein]. (3R)-3-Hydroxypalmitoyl-[acyl-carrier protein] + NADP+ <=> 3-Oxohexadecanoyl-[acp] + NADPH + H+ (R04543, EC 1.1.1.100). Catalysed by 3-oxoacyl-[acyl-carrier protein] reductase: O0R46_06345, fabG.
Step 27: (3R)-3-Hydroxypalmitoyl-[acyl-carrier protein] => trans-Hexadec-2-enoyl-[acp]. (3R)-3-Hydroxypalmitoyl-[acyl-carrier protein] <=> trans-Hexadec-2-enoyl-[acp] + H2O (R04544, EC 4.2.1.59). Catalysed by 3-hydroxyacyl-[acyl-carrier-protein] dehydratase: fabZ.
Step 28: trans-Hexadec-2-enoyl-[acp] => Hexadecanoyl-[acp]. Hexadecanoyl-[acp] + NAD+ <=> trans-Hexadec-2-enoyl-[acp] + NADH + H+ (R04969, EC 1.3.1.9). Catalysed by enoyl-[acyl-carrier protein] reductase II: fabK.

## Further reactions
* Acetyl-CoA => Malonyl-CoA. ATP + Acetyl-CoA + HCO3- <=> ADP + Orthophosphate + Malonyl-CoA (R00742, EC 6.4.1.2). Catalysed by acetyl-CoA carboxylase, biotin carboxylase subunit: O0R46_06705; acetyl-CoA carboxylase carboxyl transferase subunit alpha: O0R46_06695; acetyl-CoA carboxylase carboxyl transferase subunit beta: accD (O0R46_06700).
* Hexadecanoyl-[acp] => 3-Oxostearoyl-[acp]. Hexadecanoyl-[acp] + Malonyl-[acyl-carrier protein] <=> 3-Oxostearoyl-[acp] + Acyl-carrier protein + CO2 (R07762, EC 2.3.1.179). Catalysed by 3-oxoacyl-[acyl-carrier-protein] synthase II: fabF.
* 3-Oxostearoyl-[acp] => (3R)-3-Hydroxyoctadecanoyl-[acyl-carrier protein]. 3-Oxostearoyl-[acp] + NADPH + H+ <=> (3R)-3-Hydroxyoctadecanoyl-[acyl-carrier protein] + NADP+ (R07763, EC 1.1.1.100). Catalysed by 3-oxoacyl-[acyl-carrier protein] reductase: O0R46_06345, fabG.
* (3R)-3-Hydroxyoctadecanoyl-[acyl-carrier protein] => (2E)-Octadecenoyl-[acp]. (3R)-3-Hydroxyoctadecanoyl-[acyl-carrier protein] <=> (2E)-Octadecenoyl-[acp] + H2O (R07764, EC 2.3.1.-, 4.2.1.-). Catalysed by 3-hydroxyacyl-[acyl-carrier-protein] dehydratase: fabZ.
* (2E)-Octadecenoyl-[acp] => Octadecanoyl-[acyl-carrier protein]. (2E)-Octadecenoyl-[acp] + NADH + H+ <=> Octadecanoyl-[acyl-carrier protein] + NAD+ (R07765, EC 1.3.1.9). Catalysed by enoyl-[acyl-carrier protein] reductase II: fabK.

Name of this pathway: Fatty acid metabolism - Peptostreptococcus equinus
KEGG pathway peb01212
Class: Pathway map

## Modules complete in this genome
* Fatty acid biosynthesis, elongation (M00083)
